One subsystem of AGORA2 Bacillus cereus VD048, a genome-scale metabolic model of Bacillus cereus VD048, version 2.01: 3 reactions and 21 genes.

reaction | equation | compartment | EC | gene rule | PMID
Superoxide Dismutase | 2 proton + 2 superoxide -> Hydrogen peroxide + O2 | cytosol | 1.15.1.1 | (IIG_RS03055 or IIG_RS21030) or IIG_RS16625 or IIG_RS23530 | -
hydrogen peroxide reductase (thioredoxin) | Hydrogen peroxide + Reduced thioredoxin -> 2 Water + Oxidized thioredoxin | cytosol | 1.11.1.7 | WP_002030631.1 or IIG_RS23150 or WP_002166668.1 or IIG_RS13565 or WP_002167063.1 or WP_002166923.1 or IIG_RS17030 or IIG_RS01955 or IIG_RS13080 or IIG_RS20160 or IIG_RS26705 or WP_002012567.1 | -
Hydrogen-Peroxide:Hydrogen-Peroxide Oxidoreductase Ec:1.11.1.6 | 2 Hydrogen peroxide -> 2 Water + O2 | cytosol | 1.11.1.6 | (WP_002011249.1 or IIG_RS09525 or WP_002013545.1 or IIG_RS00665 or IIG_RS18170) or (WP_002011249.1 or IIG_RS09525 or WP_002013545.1 or IIG_RS18170 or IIG_RS00665) | -

Genes: IIG_RS03055, IIG_RS21030, IIG_RS16625, IIG_RS23530, WP_002030631.1, IIG_RS23150, WP_002166668.1, IIG_RS13565, WP_002167063.1, WP_002166923.1, IIG_RS17030, IIG_RS01955, IIG_RS13080, IIG_RS20160, IIG_RS26705, WP_002012567.1, WP_002011249.1, IIG_RS09525, WP_002013545.1, IIG_RS00665, IIG_RS18170

Subsystem: ROS detoxification